One subsystem of 91892.16 (emmamglass/PATHGENN), a genome-scale metabolic model of Legionella pneumophila subsp. fraseri: 4 reactions and 6 genes.
The model file names no subsystems; reactions are grouped by the subsystem or pathway that their identifiers have in BiGG, VMH, KEGG or MetaCyc, so a group may be only a fragment of its pathway.
Gene identifiers with a prefix, such as lpf:lpl1877, appear to be sequence matches in KEGG and can belong to other species.

1. ATP:D-tagatose-6-phosphate 1-phosphotransferase, EC 2.7.1.11, 2.7.1.144, 2.7.1.56
   D-Tagatose 6-phosphate + ATP ⇌ D-Tagatose 1,6-biphosphate + ADP + H+  (cytosol)
   Genes: lpf:lpl1877

2. 4-epimerase, EC 5.1.3.2
   UDP-glucose ⇌ UDP-galactose  (cytosol)
   Genes: bmx:BMS_1207 or lpl:lp_1200 or vta:A2985

3. Sucrose Alpha-Glucohydrolase, EC 3.2.1.10, 3.2.1.20, 3.2.1.26
   Sucrose + H2O ⇌ D-Fructose + ALPHA-D-GLUCOSE  (cytosol)
   Genes: lan:Lacal_0669

4. Lactose galactohydrolase, EC 3.2.1.108
   beta-Lactose + H2O ⇌ beta D-Galactose + ALPHA-D-GLUCOSE  (cytosol)
   Genes: kpnk:BN49_2708

Subsystem: Galactose metabolism